Glycolysis / Gluconeogenesis in an organism or community that the file does not name
Subsystem of TcruziCLBrener (maureencarey/paradigm), a genome-scale metabolic model of an organism or community that the file does not name. It holds 8 reactions and 1 gene.
The model file names no subsystems; reactions are grouped by the subsystem or pathway that their identifiers have in BiGG, VMH, KEGG or MetaCyc, so a group may be only a fragment of its pathway.

- Ethanol + NADP+ -> Acetaldehyde + H+ + NADPH in the cytosol. Alcohol dehydrogenase (ethanol, NADP) (EC 1.1.1.2, 1.1.1.71), encoded by TcCLB.504339.19:mRNA-p1. KEGG R00746; MetaNetX MNXR95726.
- D-Glycerate 2-phosphate <-> H2O + Phosphoenolpyruvate in the cytosol. Enolase (EC 4.2.1.11), no gene assigned. Rhea 10166, 10167; KEGG R00658; MetaNetX MNXR97932.
- D-Glucose 6-phosphate <-> D-Fructose 6-phosphate in the cytosol. Glucose-6-phosphate isomerase (EC 5.3.1.9), no gene assigned. MetaNetX MNXR102535.
- D-Fructose 6-phosphate + Diphosphate -> D-Fructose 1,6-bisphosphate + H+ + Phosphate in the cytosol. Phosphofructokinase (ppi-dependent (EC 2.7.1.90), no gene assigned. Rhea 13616, 13615; MetaNetX MNXR102512.
- D-Fructose 1,6-bisphosphate <-> Dihydroxyacetone phosphate + Glyceraldehyde 3-phosphate in the cytosol. Fructose-bisphosphate aldolase (EC 4.1.2.13), no gene assigned. Rhea 14730, 14729; KEGG R01068; MetaNetX MNXR99459.
- Dihydroxyacetone phosphate <-> Glyceraldehyde 3-phosphate in the cytosol. Triose-phosphate isomerase (EC 5.3.1.1), no gene assigned. Rhea 18588, 18587; KEGG R01015; MetaNetX MNXR104918.
- D-Glycerate 2-phosphate <-> 3-Phospho-D-glycerate in the cytosol. Phosphoglycerate mutase (EC 5.4.2.1, 5.4.2.11, 5.4.2.12), no gene assigned. Rhea 15902, 15904; KEGG R01518; MetaNetX MNXR102547.
- Beta D glucose 6 phosphate -> D-Fructose 6-phosphate in the cytosol. Glucose 6 phosphate isomerase (EC 5.3.1.9), no gene assigned. KEGG R03321; MetaNetX MNXR99910.